A KEGG organism pathway
Organism: Ectopseudomonas mendocina NK-01 (Prokaryotes > Bacteria > other Gammaproteobacteria > Ectopseudomonas)
Projected from a reference pathway through KEGG orthologs, so not all of it need apply to this organism.

Genes
  MDS_3702: exonuclease RecJ [K07462; EC 3.1.-.-]
  MDS_4262: single-strand binding protein [K03111]
  MDS_0003: recombination protein F [K03629]
  MDS_1533: DNA repair protein RecO [K03584]
  MDS_2065: recombination protein RecR [K06187]
  MDS_3293: recombinase A [K03553]
  MDS_0170: DNA polymerase I [K02335; EC 2.7.7.7]
  MDS_1305: Holliday junction DNA helicase RuvA [K03550]
  MDS_1306: Holliday junction DNA helicase RuvB [K03551; EC 5.6.2.4]
  MDS_1304: Holliday junction resolvase [K01159; EC 3.1.21.10]
  MDS_4729: ATP-dependent DNA helicase RecG [K03655; EC 5.6.2.4]
  MDS_2771: DNA helicase/exodeoxyribonuclease V, beta subunit [K03582; EC 3.1.11.5]
  MDS_2772: DNA helicase/exodeoxyribonuclease V, gamma subunit [K03583; EC 3.1.11.5]
  MDS_2770: DNA helicase/exodeoxyribonuclease V, alpha subunit [K03581; EC 3.1.11.5]
  MDS_3315: DNA polymerase III subunit alpha [K02337; EC 2.7.7.7]
  MDS_0002: DNA polymerase III subunit beta [K02338; EC 2.7.7.7]
  MDS_2063: DNA polymerase III subunits gamma and tau [K02343; EC 2.7.7.7]
  MDS_4093: DNA polymerase III subunit delta [K02340; EC 2.7.7.7]
  MDS_1688: DNA polymerase III subunit delta' [K02341; EC 2.7.7.7]
  MDS_2220: DNA polymerase III subunit epsilon [K02342; EC 2.7.7.7]
  MDS_4418: DNA polymerase III, epsilon subunit [K02342; EC 2.7.7.7]
  MDS_4046: DNA polymerase III, epsilon subunit [K02342; EC 2.7.7.7]
  MDS_4875: DNA polymerase III subunit epsilon [K02342; EC 2.7.7.7]
  MDS_3793: DNA polymerase III, chi subunit [K02339; EC 2.7.7.7]
  MDS_0574: primosome assembly protein PriA [K04066; EC 5.6.2.4]

The pathway described above: Homologous recombination - Ectopseudomonas mendocina NK-01
KEGG pathway pmk03440
Class: Genetic Information Processing > Replication and repair

Homologous recombination (HR) is essential for the accurate repair of DNA double-strand breaks (DSBs), potentially lethal lesions. HR takes place in the late S-G2 phase of the cell cycle and involves the generation of a single-stranded region of DNA, followed by strand invasion, formation of a Holliday junction, DNA synthesis using the intact strand as a template, branch migration and resolution. It is investigated that RecA/Rad51 family proteins play a central role. The breast cancer susceptibility protein Brca2 and the RecQ helicase BLM (Bloom syndrome mutated) are tumor suppressors that maintain genome integrity, at least in part, through HR.
